One subsystem of Path2Models BMID000000141182, a genome-scale metabolic model of Sphaerochaeta pleomorpha (strain ATCC BAA-1885 / DSM 22778 / Grapes): 1 reaction and 1 gene.
The model assigns no subsystems; reactions are grouped by the KEGG pathway of their KEGG reaction, so a group may be only a fragment of its pathway. Arrows are two-way because the pipeline did not curate directions.

- lycopene ⇌ 7,7',9,9'-tetra-cis-lycopene in the intracellular. 7,9,7',9'-tetracis-lycopene cis-trans-isomerase (EC 5.2.1.13), encoded by SpiGrapes_3087. KEGG R07512.

Subsystem: Carotenoid biosynthesis